Primary amine metabolism in Escherichia coli KTE100
Subsystem of AGORA2 Escherichia coli KTE100, a genome-scale metabolic model of Escherichia coli KTE100, version 2.01. It holds 3 reactions and 4 genes.

- p-Hydroxyphenylethanolamine <=> (4-hydroxyphenyl)acetaldehyde + Ammonium in the cytosol. Octopamine hydro-lyase (deaminating), encoded by WP_001338959.1 or A1WK_RS08875.
- FAD + H2O + trimethylamine => FADH2 + H+ + Trimethylamine N-oxide in the cytosol. NADH:trimethylamine-N-oxide oxidoreductase, irreversible, encoded by A1WK_RS11155 or A1WK_RS15725.
- 2 H+ + NADH + Trimethylamine N-oxide => H2O + NAD+ + trimethylamine in the cytosol. NADH:trimethylamine-N-oxide oxidorductase, irreversible, encoded by A1WK_RS15725 or A1WK_RS11155.